A KEGG organism pathway
Organism: Sphingomonas sp. MM-1 (Prokaryotes > Bacteria > Alphaproteobacteria > Sphingomonas)
Genes are placed on KEGG's reference pathway by orthology. The organism may not use every step.

## Reaction sequence 1
(1) D-Galactonate => 2-Dehydro-3-deoxy-D-galactonate. D-Galactonate <=> 2-Dehydro-3-deoxy-D-galactonate + H2O (R03033, EC 4.2.1.6). Catalysed by galactonate dehydratase: G432_09705.
(2) 2-Dehydro-3-deoxy-D-galactonate => 2-Dehydro-3-deoxy-6-phospho-D-galactonate. ATP + 2-Dehydro-3-deoxy-D-galactonate <=> ADP + 2-Dehydro-3-deoxy-6-phospho-D-galactonate (R03387, EC 2.7.1.58). Catalysed by 2-dehydro-3-deoxygalactonokinase: G432_09680.
(3) 2-Dehydro-3-deoxy-6-phospho-D-galactonate => D-Glyceraldehyde 3-phosphate. 2-Dehydro-3-deoxy-6-phospho-D-galactonate <=> Pyruvate + D-Glyceraldehyde 3-phosphate (R01064, EC 4.1.2.21). Catalysed by 2-dehydro-3-deoxyphosphogalactonate aldolase: G432_09675.
(4) D-Glyceraldehyde 3-phosphate => 3-Phospho-D-glyceroyl phosphate. D-Glyceraldehyde 3-phosphate + Orthophosphate + NAD+ <=> 3-Phospho-D-glyceroyl phosphate + NADH + H+ (R01061, EC 1.2.1.12). Catalysed by glyceraldehyde 3-phosphate dehydrogenase (phosphorylating): G432_17810.
(5) 3-Phospho-D-glyceroyl phosphate => 3-Phospho-D-glycerate. ATP + 3-Phospho-D-glycerate <=> ADP + 3-Phospho-D-glyceroyl phosphate (R01512, EC 2.7.2.3). Catalysed by phosphoglycerate kinase: pgk (G432_17820).

## Reaction sequence 2 (genes listed for only part of it)
(1) D-Galactose <=> alpha-D-Galactose (R10619, EC 5.1.3.3). Catalysed by aldose 1-epimerase: G432_09665, G432_06485.
(2) alpha-D-Galactose => alpha-D-Galactose 1-phosphate. Reaction R01092. No gene is listed for this step.
(3) alpha-D-Galactose 1-phosphate + UDP-glucose <=> UDP-alpha-D-galactose + D-Glucose 1-phosphate. Reaction R00955. No gene is listed for this step.
(4) UDP-alpha-D-galactose <=> UDP-glucose. UDP-glucose <=> UDP-alpha-D-galactose (R00291, EC 5.1.3.2). Catalysed by UDP-glucose 4-epimerase: G432_03280.

## Further reactions
- D-Tagatose 6-phosphate <=> D-Tagatose 1,6-bisphosphate. D-Tagatose 6-phosphate + ATP <=> D-Tagatose 1,6-bisphosphate + ADP (R03236, EC 2.7.1.11). Catalysed by 6-phosphofructokinase 2: G432_13180.
- D-Tagatose 6-phosphate <=> D-Tagatose 1,6-bisphosphate. CTP + D-Tagatose 6-phosphate <=> CDP + D-Tagatose 1,6-bisphosphate (R03237, EC 2.7.1.11). Catalysed by 6-phosphofructokinase 2: G432_13180.
- D-Tagatose 6-phosphate <=> D-Tagatose 1,6-bisphosphate. UTP + D-Tagatose 6-phosphate <=> UDP + D-Tagatose 1,6-bisphosphate (R03238, EC 2.7.1.11). Catalysed by 6-phosphofructokinase 2: G432_13180.
- D-Tagatose 6-phosphate <=> D-Tagatose 1,6-bisphosphate. ITP + D-Tagatose 6-phosphate <=> IDP + D-Tagatose 1,6-bisphosphate (R03239, EC 2.7.1.11). Catalysed by 6-phosphofructokinase 2: G432_13180.
- D-Galactose => D-Galactono-1,4-lactone. D-Galactose + NAD+ <=> D-Galactono-1,4-lactone + NADH + H+ (R01094, EC 1.1.1.48). Catalysed by D-galactose 1-dehydrogenase: G432_06460.
- D-Galactose => D-Galactono-1,4-lactone. D-Galactose + NADP+ <=> D-Galactono-1,4-lactone + NADPH + H+ (R01097, EC 1.1.1.48). Catalysed by D-galactose 1-dehydrogenase: G432_06460.
- alpha-D-Glucose <=> alpha-D-Glucose 6-phosphate. ATP + alpha-D-Glucose <=> ADP + alpha-D-Glucose 6-phosphate (R01786, EC 2.7.1.2). Catalysed by glucokinase: G432_16650, G432_11085.
- alpha-D-Galactosyl-(1->3)-1D-myo-inositol <=> D-Galactose + myo-Inositol. alpha-D-Galactosyl-(1->3)-1D-myo-inositol + H2O <=> myo-Inositol + D-Galactose (R01194, EC 3.2.1.22). Catalysed by alpha-galactosidase: G432_09655.
- Raffinose => Sucrose. Raffinose + H2O <=> D-Galactose + Sucrose (R01103, EC 3.2.1.22). Catalysed by alpha-galactosidase: G432_09655.
- Sucrose => D-Glucose + D-Fructose. Sucrose + H2O <=> D-Fructose + D-Glucose (R00801, EC 3.2.1.20). Catalysed by alpha-glucosidase: G432_14585.
- Melibiose => D-Galactose + D-Glucose. Melibiose + H2O <=> D-Galactose + D-Glucose (R01101, EC 3.2.1.22). Catalysed by alpha-galactosidase: G432_09655.
- Stachyose => D-Galactose + Raffinose. Stachyose + H2O <=> Raffinose + D-Galactose (R03634, EC 3.2.1.22). Catalysed by alpha-galactosidase: G432_09655.
- D-Gal alpha 1->6D-Gal alpha 1->6D-Glucose => Melibiose + D-Galactose. D-Gal alpha 1->6D-Gal alpha 1->6D-Glucose + H2O <=> D-Galactose + Melibiose (R05549, EC 3.2.1.22). Catalysed by alpha-galactosidase: G432_09655.
- D-Glucose 1-phosphate <=> UDP-glucose. UTP + D-Glucose 1-phosphate <=> Diphosphate + UDP-glucose (R00289, EC 2.7.7.9). Catalysed by UTP--glucose-1-phosphate uridylyltransferase: G432_10530.
- 3-beta-D-Galactosyl-sn-glycerol <=> Glycerol + D-Galactose. 3-beta-D-Galactosyl-sn-glycerol + H2O <=> D-Galactose + Glycerol (R01104, EC 3.2.1.22). Catalysed by alpha-galactosidase: G432_09655.
- Epimelibiose <=> D-Mannose + D-Galactose. Epimelibiose + H2O <=> D-Mannose + D-Galactose (R01329, EC 3.2.1.22). Catalysed by alpha-galactosidase: G432_09655.
- Melibiitol <=> D-Sorbitol + D-Galactose. Melibiitol + H2O <=> D-Sorbitol + D-Galactose (R02926, EC 3.2.1.22). Catalysed by alpha-galactosidase: G432_09655.

This pathway is Galactose metabolism - Sphingomonas sp. MM-1.
KEGG pathway sphm00052
Class: Metabolism > Carbohydrate metabolism

## Modules complete in this genome
- Galactonate degradation, De Ley-Doudoroff pathway, galactonate => glycerate-3P (M00552)
